A KEGG organism pathway
Organism: Bartonella henselae BM1374165 (Prokaryotes > Bacteria > Alphaproteobacteria > Bartonella)
The steps and any description are KEGG's general ones. This genome's genes are matched to them by orthology.

[Reactions]
Hydrogenobyrinate a,c diamide => Cob(II)yrinate a,c diamide. Hydrogenobyrinate a,c diamide + Cobalt ion + ATP + H2O <=> Cob(II)yrinate a,c diamide + Orthophosphate + ADP + H+ (R05227, EC 6.6.1.2). Catalysed by cobaltochelatase CobS: cobS (BM1374165_01645); cobaltochelatase CobT: cobT2 (BM1374165_01646).
L-Glutamate => L-Glutamyl-tRNA(Glu). tRNA(Glu) + L-Glutamate + ATP <=> L-Glutamyl-tRNA(Glu) + Diphosphate + AMP (R05578, EC 6.1.1.17). Catalysed by glutamyl-tRNA synthetase: gltX (BM1374165_00627), gltX2 (BM1374165_00634).
Dimethylbenzimidazole => N1-(5-Phospho-alpha-D-ribosyl)-5,6-dimethylbenzimidazole. Nicotinate D-ribonucleotide + Dimethylbenzimidazole <=> Nicotinate + N1-(5-Phospho-alpha-D-ribosyl)-5,6-dimethylbenzimidazole + H+ (R04148, EC 2.4.2.21). Catalysed by nicotinate-nucleotide--dimethylbenzimidazole phosphoribosyltransferase: cobT (BM1374165_00890).
Cob(II)yrinate a,c diamide => Cob(I)yrinate a,c diamide. 2 Cob(II)yrinate a,c diamide + Reduced FMN <=> 2 Cob(I)yrinate a,c diamide + FMN + 2 H+ (R05218, EC 1.16.8.-). Catalysed by cob(II)yrinic acid a,c-diamide reductase: nmoB (BM1374165_01015).
Heme => Heme O. Heme + H2O + trans,trans-Farnesyl diphosphate <=> Heme O + Diphosphate (R07411, EC 2.5.1.141). Catalysed by heme o synthase: cyoE (BM1374165_00419).
Heme O => Heme A. Heme O + H2O + 2 Acceptor <=> Heme A + 2 Reduced acceptor (R07412, EC 1.17.99.9). Catalysed by heme a synthase: BM1374165_00720, BM1374165_00821.

Name of this pathway: Porphyrin metabolism - Bartonella henselae BM1374165
KEGG pathway bhs00860
Class: Metabolism > Metabolism of cofactors and vitamins
